antheraxanthin and violaxanthin biosynthesis in an organism or community that the file does not name
Subsystem of Oxford Tomato Core Model (taritkonuntakiet/dphil-fba-models), a genome-scale metabolic model of an organism or community that the file does not name. It holds 4 reactions.

1. RXN-7978:NIL (RXN_7978_p), EC 1.14.13.90
   CPD1F-130 + 2 H+ + 2 Reduced_ferredoxins + OXYGEN-MOLECULE => CPD1F-131 + H2O + 2 Oxidized_ferredoxins  (plastid)

2. RXN-7979:NIL (RXN_7979_p), EC 1.14.13.90
   OXYGEN-MOLECULE + 2 H+ + 2 Reduced_ferredoxins + CPD1F-131 => 2 Oxidized_ferredoxins + H2O + CPD1F-133  (plastid)

3. RXN-7984:NIL (RXN_7984_p), EC 1.10.99.3
   L-Ascorbate + CPD1F-133 => H2O + CPD1F-131 + L-DEHYDRO-ASCORBATE  (plastid)

4. RXN-7985:NIL (RXN_7985_p), EC 1.10.99.3
   L-Ascorbate + CPD1F-131 => H2O + CPD1F-130 + L-DEHYDRO-ASCORBATE  (plastid)